filtered-Reactions.tbl (DriesClose/Validation-PaRMMoSaHN): tetrahydrofolate biosynthesis
Organism: an organism or community that the file does not name
10 reactions and 9 genes.

1. 10-Formyltetrahydrofolate:L-glutamate ligase (ADP-forming) (rxn01210_c0), EC 6.3.2.12
   ATP + L-Glutamate + 10-Formyltetrahydrofolate -> Phosphate + H+ + ADP + 10-Formyl-THF-L-glutamate  (cytosol)
   Genes: HFBJIN_09220

2. 2-amino-4-hydroxy-6-hydroxymethyl-7,8-dihydropteridine:4-aminobenzoate 2-amino-4-hydroxydihydropteridine-6-methenyltransferase (rxn02200_c0), EC 2.5.1.15
   ABEE + 6-hydroxymethyl dihydropterin -> H2O + Dihydropteroate  (cytosol)
   Genes: HFBJIN_01225

3. 7,8-dihydropteroate:L-glutamate ligase (ADP-forming) (rxn01603_c0), EC 6.3.2.12
   ATP + L-Glutamate + Dihydropteroate -> Phosphate + H+ + ADP + Dihydrofolate  (cytosol)
   Genes: HFBJIN_09220

4. 5,6,7,8-Tetrahydrofolate:NAD+ oxidoreductase (rxn00684_c0), EC 1.5.1.3, 1.5.1.4
   NAD + Tetrahydrofolate <-> H+ + NADH + Dihydrofolate  (cytosol)
   Genes: HFBJIN_04165 or HFBJIN_23040 or HFBJIN_23890 or HFBJIN_24485 or HFBJIN_25490 or HFBJIN_25520 or HFBJIN_25625

5. 5,6,7,8-Tetrahydrofolate:NADP+ oxidoreductase (rxn00686_c0), EC 1.5.1.3, 1.5.1.4
   NADP + Tetrahydrofolate <-> H+ + NADPH + Dihydrofolate  (cytosol)
   Genes: HFBJIN_04165 or HFBJIN_23040 or HFBJIN_23890 or HFBJIN_24485 or HFBJIN_25490 or HFBJIN_25520 or HFBJIN_25625

6. Dihydrofolate:NAD+ oxidoreductase (rxn01601_c0), EC 1.5.1.3, 1.5.1.4
   NAD + Dihydrofolate <-> H+ + NADH + Folate  (cytosol)
   Genes: HFBJIN_04165 or HFBJIN_23040 or HFBJIN_23890 or HFBJIN_24485 or HFBJIN_25490 or HFBJIN_25520 or HFBJIN_25625

7. Dihydrofolate:NADP+ oxidoreductase (rxn01602_c0), EC 1.5.1.3, 1.5.1.4
   H+ + NADPH + Folate -> NADP + Dihydrofolate  (cytosol)
   Genes: HFBJIN_04165 or HFBJIN_23040 or HFBJIN_23890 or HFBJIN_24485 or HFBJIN_25490 or HFBJIN_25520 or HFBJIN_25625

8. 5,6,7,8-tetrahydrofolate:NADP+ oxidoreductase (rxn12649_c0), EC 1.5.1.3, 1.5.1.4
   2 H+ + 2 NADPH + Folate -> 2 NADP + Tetrahydrofolate  (cytosol)
   Genes: HFBJIN_04165 or HFBJIN_23040 or HFBJIN_23890 or HFBJIN_24485 or HFBJIN_25490 or HFBJIN_25520 or HFBJIN_25625

9. 5,6,7,8-Tetrahydrofolate:NAD+ oxidoreductase (rxn14120_c0), EC 1.5.1.3, 1.5.1.4
   2 H+ + 2 NADH + Folate -> 2 NAD + Tetrahydrofolate  (cytosol)
   Genes: HFBJIN_04165 or HFBJIN_23040 or HFBJIN_23890 or HFBJIN_24485 or HFBJIN_25490 or HFBJIN_25520 or HFBJIN_25625

10. 2-amino-4-hydroxy-6-hydroxymethyl-7,8-dihydropteridine-diphosphate:4-aminobenzoate 2-amino-4-hydroxydihydropteridine-6-methenyltransferase (rxn02201_c0), EC 2.5.1.15
   ABEE + 2-Amino-4-hydroxy-6-hydroxymethyl-7-8-dihydropteridinediphosphate -> PPi + H+ + Dihydropteroate  (cytosol)
   Genes: HFBJIN_01225

Genes: HFBJIN_04165, HFBJIN_23040, HFBJIN_23890, HFBJIN_24485, HFBJIN_25490, HFBJIN_25520, HFBJIN_25625, HFBJIN_09220, HFBJIN_01225